Phosphatidylcholine/Phosphatidylethanolamine Biosynthesis PC(16:1(9Z)/20:4(8Z,11Z,14Z,17Z)) | PE(16:1(9Z)/20:4(8Z,11Z,14Z,17Z)) (SMP0100182, PW101209)

Organism: Caenorhabditis elegans
Category: Metabolite Pathway / Metabolic

Steps:
1. Ethanolamine + Adenosine triphosphate => Adenosine diphosphate + Hydrogen Ion + O-Phosphoethanolamine; enzyme: Putative choline kinase B3 (ckb-3); EC 2.7.1.82
2. Cytidine triphosphate + O-Phosphoethanolamine => CDP-Ethanolamine + Pyrophosphate; enzyme: Phosphocholine CYtidylylTransferase (pcyt-2.1); EC 2.7.7.14
3. CDP-Ethanolamine + DG(16:1(9Z)/20:4(8Z,11Z,14Z,17Z)/0:0) => Cytidine monophosphate + PE(16:1(9Z)/20:4(8Z,11Z,14Z,17Z)); enzyme: Choline/EthanolaminePhosphoTransferase (cept-1)
4. Transport: PE(16:1(9Z)/20:4(8Z,11Z,14Z,17Z)) [Endoplasmic Reticulum Membrane] => PE(16:1(9Z)/20:4(8Z,11Z,14Z,17Z)) [Mitochondrial Inner Membrane]
5. Transport: PS(16:1(9Z)/20:4(8Z,11Z,14Z,17Z)) [Endoplasmic Reticulum Membrane] => PS(16:1(9Z)/20:4(8Z,11Z,14Z,17Z)) [Mitochondrial Inner Membrane]
6. PS(16:1(9Z)/20:4(8Z,11Z,14Z,17Z)) => Carbon dioxide + PE(16:1(9Z)/20:4(8Z,11Z,14Z,17Z)); enzyme: Phosphatidylserine decarboxylase proenzyme, mitochondrial (psd-1)
7. PC(16:1(9Z)/20:4(8Z,11Z,14Z,17Z)) + L-Serine => PS(16:1(9Z)/20:4(8Z,11Z,14Z,17Z)) + Choline; enzyme: PhosphatidylSerine SYnthase (pssy-1); EC 2.7.8.-
8. Choline + Adenosine triphosphate => Adenosine diphosphate + Phosphorylcholine; enzyme: Putative choline kinase B3 (ckb-3)
9. Cytidine triphosphate + Phosphorylcholine => CDP-Choline + Pyrophosphate; enzyme: Putative choline-phosphate cytidylyltransferase (pcyt-1); EC 2.7.7.15
10. DG(16:1(9Z)/20:4(8Z,11Z,14Z,17Z)/0:0) + CDP-Choline => Cytidine monophosphate + PC(16:1(9Z)/20:4(8Z,11Z,14Z,17Z)) + Hydrogen Ion; enzyme: Choline/EthanolaminePhosphoTransferase (cept-1)

Proteins:
PhosphatidylSerine SYnthase (pssy-1, Q09643); Phosphocholine CYtidylylTransferase (pcyt-2.1, X5LPX5); Putative choline-phosphate cytidylyltransferase (pcyt-1, P49583); Phosphatidylserine decarboxylase proenzyme, mitochondrial (psd-1, Q10949); Choline/EthanolaminePhosphoTransferase (cept-1, G5EC09); Putative choline kinase B3 (ckb-3, P46560)

Metabolites:
Adenosine diphosphate; Adenosine triphosphate; CDP-Choline; CDP-Ethanolamine; Carbon dioxide; Choline; Cytidine monophosphate; Cytidine triphosphate; DG(16:1(9Z)/20:4(8Z,11Z,14Z,17Z)/0:0); Ethanolamine; Hydrogen Ion; L-Serine; O-Phosphoethanolamine; PC(16:1(9Z)/20:4(8Z,11Z,14Z,17Z)); PE(16:1(9Z)/20:4(8Z,11Z,14Z,17Z)); PS(16:1(9Z)/20:4(8Z,11Z,14Z,17Z)); Phosphorylcholine; Pyrophosphate

Summary:
Phosphatidylcholines (PC) are a class of phospholipids that incorporate a phosphocholine headgroup into a diacylglycerol backbone. They are the most abundant phospholipid in eukaryotic cell membranes and has both structural and signalling roles. In eukaryotes, there exist two phosphatidylcholine biosynthesis pathways: the Kennedy pathway and the methylation pathway. The Kennedy pathway begins with the direct phosphorylation of free choline into phosphocholine followed by conversion into CDP-choline and subsequently phosphatidylcholine. It is the major synthesis route in animals. In the visualization, all enzymes that are dark green in colour are membrane-localized. The first reaction of the Kennedy pathway involves the cytosol-localized enzyme choline/ethanolamine kinase catalyzing the conversion of choline into phosphocholine. Second, choline-phosphate cytidylyltransferase, localized to the endoplasmic reticulum membrane, catalyzes the conversion of phosphocholine to CDP-choline. Last, choline/ethanolaminephosphotransferase catalyzes phosphatidylcholine biosynthesis from CDP-choline. It requires either magnesium or manganese ions as cofactors. A parallel Kennedy pathway forms phosphatidylethanolamine from ethanolamine. Phosphatidylethanolamines (PE) are a class of phospholipids that incorporate a phosphoric acid headgroup into a diacylglycerol backbone. They are the second most abundant phospholipid in eukaryotic cell membranes, and contrary to phosphatidylcholine, they are concentrated with phosphatidylserine in the cell membrane's inner leaflet. Phosphatidylethanolamine is also synthesized from phosphatidylserine at the mitochondrial inner membrane by phosphatidylserine decarboxylase. Phosphatidylserine, itself, is synthesized using a base-exchange reaction with phosphatidylcholine. This reaction is catalyzed by phosphatidylserine synthase which is located in the endoplasmic reticulum membrane.

References:
PMID 28978773, PMID 26121959, PMID 9851916, PMID 12758145